One subsystem of GCF_009876375.1 (pascalaldo/bigg_models_data), a genome-scale metabolic model of an organism or community that the file does not name: 8 reactions and 4 genes.
The model file names no subsystems; reactions are grouped by the subsystem or pathway that their identifiers have in BiGG, VMH, KEGG or MetaCyc, so a group may be only a fragment of its pathway.

1. DGTP:pyruvate 2-O-phosphotransferase, cytosol, EC 2.7.1.40
   DGDP + H+ + Phosphoenolpyruvate => DGTP + Pyruvate  (cytosol)
   Genes: CLOINNGCF_009876375_15100
   Rhea 30791, 30792; KEGG R01858; MetaNetX MNXR95613

2. ANTDR
   ATP + Reduced FMN => DATP + FMN C17H19N4O9P + H2O  (cytosol)
   Genes: CLOINNGCF_009876375_12575

3. GDPDPKE
   ATP + GTP + 6 H+ => AMP + PppGpp  (cytosol)
   Genes: CLOINNGCF_009876375_00350

4. PPGPPDPE
   H2O + PppGpp => GTP + 7 H+ + Diphosphate  (cytosol)
   Genes: CLOINNGCF_009876375_00350

5. Nucleoside diphosphate kinase  ATPIDP, EC 2.7.4.6
   ATP + IDP <=> ADP + ITP  (cytosol)
   Genes: CLOINNGCF_009876375_01860
   Rhea 30347, 30348; KEGG R00722; MetaNetX MNXR101941

6. R1PI
   2-Deoxy-D-ribose 1-phosphate + 2 H+ <=> 2-deoxy-alpha-D-ribose 1-phosphate  (cytosol)

7. RNTR2_2
   Reduced FMN + GTP => DGTP + FMN C17H19N4O9P + H2O  (cytosol)
   Genes: CLOINNGCF_009876375_12575

8. DATP:pyruvate O2-phosphotransferase Purine metabolism EC:2.7.1.40
   DADP + H+ + Phosphoenolpyruvate => DATP + Pyruvate  (cytosol)
   Genes: CLOINNGCF_009876375_15100
   Rhea 30727, 30728; KEGG R01138; MetaNetX MNXR97145

Subsystem: Purine metabolism